2420310.3 (emmamglass/PATHGENN): Pentose phosphate pathway
Organism: Streptococcus sp. FDAARGOS_522
18 reactions and 31 genes.
The model file names no subsystems; reactions are grouped by the subsystem or pathway that their identifiers have in BiGG, VMH, KEGG or MetaCyc, so a group may be only a fragment of its pathway.
Identifiers like sak:SAK_0823 are KEGG genes, often of other species, which seem to stand in for this genome's matching genes.

1. ATP:2-dehydro-3-deoxy-D-gluconate 6-phosphotransferase, EC 2.7.1.45
   2-keto-3-deoxygluconate + ATP ⇌ 2-Dehydro-3-deoxy-D-galactonate 6-phosphate + ADP + H+  (cytosol)
   Genes: sak:SAK_0823 or sagm:BSA_19240

2. Ribokinase, EC 2.7.1.15
   ATP + D-Ribose ⇌ ADP + H+ + ribose-5-phosphate  (cytosol)
   Genes: pvg:CRN77_11395 or sag:SAG0118 or thq:T2812B_09120 or mbj:KQ51_01759

3. 5-phosphoribose isomerase, EC 5.3.1.6
   ribose-5-phosphate ⇌ D-Ribulose5-phosphate  (cytosol)
   Genes: sde:Sde_0612 or sag:SAG1183

4. Phosphogluconate Dehydrogenase (Decarboxylating), EC 1.1.1.351, 1.1.1.44
   NADP + 6-Phospho-D-gluconate ⇌ NADPH + CO2 + D-Ribulose5-phosphate  (cytosol)
   Genes: snu:SPNA45_01674

5. Erythrose-4-Phosphate Epimerase, EC 5.1.3.1
   D-Ribulose5-phosphate ⇌ D-Xylulose5-phosphate  (cytosol)
   Genes: sak:SAK_1798

6. Transketolase, EC 2.2.1.1
   D-Xylulose5-phosphate + alpha-D-Ribose 5-phosphate ⇌ Glyceraldehyde3-phosphate + Sedoheptulose7-phosphate  (cytosol)
   Genes: sak:SAK_1756 or sak:SAK_0350 or sag:SAG0200 or sag:SAG0199 or apv:Apar_0129

7. Transaldolase, EC 2.2.1.2
   Glyceraldehyde3-phosphate + Sedoheptulose7-phosphate ⇌ D-fructose-6-phosphate + D-Erythrose4-phosphate  (cytosol)
   Genes: sag:SAG1809 or sak:SAK_1757 or sda:GGS_0176

8. D-Fructose 6-phosphate:D-glyceraldehyde-3-phosphate glycolaldehyde transferase, EC 2.2.1.1
   D-Xylulose5-phosphate + D-Erythrose4-phosphate ⇌ Glyceraldehyde3-phosphate + 6-O-phosphonato-beta-D-fructofuranose  (cytosol)
   Genes: sak:SAK_1756 or sak:SAK_0350 or sag:SAG0200 or sag:SAG0199 or apv:Apar_0129

9. 2-Deoxy-D-Ribose-5-Phosphate Acetaldehyde-Lyase (D-Glyceraldehyde-3-Phosphate-Forming), EC 4.1.2.4
   deoxyribose-5-phosphate ⇌ Acetaldehyde + Glyceraldehyde3-phosphate  (cytosol)
   Genes: sag:SAG2070

10. 2-Dehydro-3-Deoxy-D-Gluconate-6-Phosphate D-Glyceraldehyde-3-Phosphate-Lyase, EC 4.1.2.-, 4.1.2.14
   2-Keto-3-deoxy-6-phosphogluconate ⇌ Pyruvate + Glyceraldehyde3-phosphate  (cytosol)
   Genes: sags:SaSA20_1561 or sagm:BSA_7900

11. D-Arabino-Hex-3-Ulose-6-Phosphate Isomerase, EC 5.3.1.27
   D-arabino-6-Phospho-hex-3-ulose ⇌ 6-O-phosphonato-beta-D-fructofuranose  (cytosol)
   Genes: mst:Msp_0247

12. D-Xylulose 5-Phosphate D-Glyceraldehyde-3-Phosphate-Lyase (Adding Phosphate; Acetyl-Phosphate-Forming), EC 4.1.2.22, 4.1.2.9
   Phosphate + D-Xylulose5-phosphate → H2O + Glyceraldehyde3-phosphate + Acetylphosphate  (cytosol)
   Genes: sagm:BSA_18700

13. 5-phosphoribose pyrophosphorylase, EC 2.7.6.1
   ATP + ribose-5-phosphate ⇌ AMP + H+ + PRPP  (cytosol)
   Genes: sag:SAG0018 or sag:SAG1097

14. Phosphoglucomutase, EC 5.4.2.2, 5.4.2.7
   Ribose 1-phosphate ⇌ alpha-D-Ribose 5-phosphate  (cytosol)
   Genes: sag:SAG1182 or stur:STURON_00823 or sagm:BSA_11390

15. 2-Deoxy-D-ribose 1-phosphate 1,5-phosphomutase, EC 5.4.2.7
   deoxyribose-1-phosphate ⇌ deoxyribose-5-phosphate  (cytosol)
   Genes: sag:SAG1182

16. Deoxyribokinase, EC 2.7.1.15
   ADP + H+ + deoxyribose-5-phosphate ⇌ Thyminose + ATP  (cytosol)
   Genes: pvg:CRN77_11395 or sag:SAG0118 or thq:T2812B_09120 or mbj:KQ51_01759

17. ATP:(R)-glycerate 2-phosphotransferase, EC 2.7.1.-, 2.7.1.165, 2.7.1.31
   Glycerate + ATP ⇌ ADP + H+ + 2-Phospho-D-glycerate  (cytosol)
   Genes: caer:CSV91_07250 or sag:SAG0793

18. Gluconokinase, EC 2.7.1.12
   GLCN + ATP ⇌ 6-Phospho-D-gluconate + ADP + H+  (cytosol)
   Genes: sfc:Spiaf_2196

Genes: sak:SAK_0823, sagm:BSA_19240, sag:SAG1809, sak:SAK_1757, sda:GGS_0176, sde:Sde_0612, sag:SAG1183, sag:SAG2070, pvg:CRN77_11395, sag:SAG0118, thq:T2812B_09120, mbj:KQ51_01759, sag:SAG1182, stur:STURON_00823, sagm:BSA_11390, sag:SAG0018, sag:SAG1097, caer:CSV91_07250, sag:SAG0793, sak:SAK_1756, sak:SAK_0350, sag:SAG0200, sag:SAG0199, apv:Apar_0129, sfc:Spiaf_2196, mst:Msp_0247, snu:SPNA45_01674, sags:SaSA20_1561, sagm:BSA_7900, sak:SAK_1798, sagm:BSA_18700